. (ModelSEED/MicrobiomeNotebooks): Butanoate metabolism
Organism: Oscillibacter sp. KLE 1728
5 reactions and 7 genes.
The model file names no subsystems; reactions are grouped by the subsystem or pathway that their identifiers have in BiGG, VMH, KEGG or MetaCyc, so a group may be only a fragment of its pathway.

1. Butanoyl-CoA:acetate CoA-transferase (rxn00875_c0), EC 2.8.3.8
   Acetate + Butyryl-CoA => Acetyl-CoA + Butyrate  (cytosol)
   Genes: NMLDCG_09015

2. rxn02527 (rxn02527_c0), EC 1.1.1.-
   NADH + H+ + Butanal => NAD + n-Butanol  (cytosol)
   Genes: NMLDCG_03085

3. 4-Hydroxybutanoate:NAD+ oxidoreductase (rxn01201_c0), EC 1.1.1.61, 1.2.1.16
   NAD + 4-Hydroxybutanoate <=> NADH + H+ + 4-Oxobutanoate  (cytosol)
   Genes: NMLDCG_11140 or NMLDCG_13950

4. Vinylacetyl-CoA delta3-delta2-isomerase (rxn02171_c0), EC 5.3.3.3
   3-Butenoyl-CoA <=> Crotonyl-CoA  (cytosol)
   Genes: NMLDCG_07290

5. (R,R)-Butane-2,3-diol:NAD+ oxidoreductase (rxn39373_c0), EC 1.1.1.4
   NAD + BDOH <=> NADH + H+ + (-)-acetoin  (cytosol)
   Genes: NMLDCG_00655 or NMLDCG_16915

Genes: NMLDCG_09015, NMLDCG_03085, NMLDCG_11140, NMLDCG_13950, NMLDCG_07290, NMLDCG_00655, NMLDCG_16915